One subsystem of AGORA2 Helicobacter pylori B38, a genome-scale metabolic model of Helicobacter pylori B38, version 2.01: 14 reactions and 13 genes.
Reactions are grouped by the subsystem they have in other AGORA2 strains.

1. 3-Mercaptopyruvate Sulfurtransferase, EC 2.8.1.2
   hydrogen cyanide + 3-mercaptopyruvate → H+ + Pyruvate + thiocyanate  (cytoplasm)
   Genes: WP_000376933.1 or HELPY_RS06670 or WP_001155606.1
   KEGG R03106; MetaNetX MNXR101422

2. L-methionine-S-oxide reductase, reversible, EC 1.8.4.13, 1.8.4.14
   L-Methionine Sulfoxide + Reduced thioredoxin ⇌ H2O + L-methionine + Oxidized thioredoxin  (cytoplasm)
   Genes: HELPY_RS01130
   MetaNetX MNXR83306

3. Methionine Adenosyltransferase, EC 2.5.1.6
   ATP + H2O + L-methionine → S-Adenosyl-L-methionine + phosphate + Diphosphate  (cytoplasm)
   Genes: HELPY_RS00990
   Rhea 21083; KEGG R00177; MetaNetX MNXR101407

4. S-adenosyl-L-methionine:S-adenosyl-L-methionine 3-amino-3-carboxypropyltransferase
   3 S-Adenosyl-L-methionine ⇌ 3 5-Methylthioadenosine + 4 H+ + Nicotianamine  (cytoplasm)
   Genes: WP_000603977.1

5. 5-MethyltetrahydrofolateL-homocysteine S-methyltransferase, EC 2.1.1.13
   5-Methyltetrahydrofolate + L-homocysteine ⇌ H+ + L-methionine + 5,6,7,8-Tetrahydrofolate  (cytoplasm)
   Genes: WP_000852759.1
   MetaNetX MNXR3495

6. cysteine synthase (Thiosulfate), EC 2.5.1.47
   O-Acetyl-L-serine + Reduced thioredoxin + thiosulfate(2-) ⇌ Acetate + L-cysteine + H+ + Sulfite + Oxidized thioredoxin  (cytoplasm)
   Genes: WP_000603977.1
   MetaNetX MNXR82091

7. Cysteine Desulfhydrase, EC 4.4.1.1
   L-cysteine + H2O → Hydrogen sulfide + Ammonium + Pyruvate  (cytoplasm)
   Genes: HELPY_RS00550 or WP_001242889.1
   MetaNetX MNXR82085

8. cysteine synthase, EC 2.5.1.47
   O-Acetyl-L-serine + Hydrogen sulfide → Acetate + L-cysteine + H+  (cytoplasm)
   Genes: 592205.3.107_8.peg
   MetaNetX MNXR30965

9. 3-Mercaptopyruvate:Cyanide Sulfurtransferase, EC 2.8.1.2
   3-mercaptopyruvate + Sulfite → Pyruvate + thiosulfate(2-)  (cytoplasm)
   Genes: HELPY_RS06670 or WP_000376933.1 or WP_001155606.1
   Rhea 21743; KEGG R03105

10. S-ribosylhomocysteine cleavage enzyme, EC 4.4.1.21
   S-Ribosyl-L-homocysteine → 4,5-dihydroxy-2,3-pentanedione + L-homocysteine  (cytoplasm)
   Genes: HELPY_RS00545
   MetaNetX MNXR4623

11. Cystathionine Beta-Synthase, EC 4.2.1.22
   L-homocysteine + L-serine → L-cystathionine + H2O  (cytoplasm)
   Genes: 592205.3.107_8.peg
   Rhea 10115; KEGG R01290; MetaNetX MNXR97019

12. Cystathionine G-Lyase, EC 4.4.1.1
   L-cystathionine + H2O → 2-Oxobutanoate + L-cysteine + Ammonium  (cytoplasm)
   Genes: HELPY_RS00550
   Rhea 14008; KEGG R01001; MetaNetX MNXR97012

13. Serine acetyltransferase (EC 2.3.1.30)
   Acetyl-CoA + L-serine → O-Acetyl-L-serine + CoA  (cytoplasm)
   Genes: 592205.3.1177_1.peg
   MetaNetX MNXR4808

14. L-Serine Ammonia-Lyase Ec:4.3.1.17
   L-serine → Ammonium + Pyruvate  (cytoplasm)
   Genes: HELPY_RS00670 and HELPY_RS00670
   MetaNetX MNXR84190

Subsystem: Methionine and cysteine metabolism